AGORA2 Escherichia coli KTE240: Reactions with no subsystem
Organism: Escherichia coli KTE240
39 reactions and 18 genes.

1. ATP synthase (four protons for one ATP), periplasmatic (ATPS4pp)
   ADP [cytosol] + 4 H+ [periplasm] + phosphate [cytosol] => ATP [cytosol] + H2O [cytosol] + 3 H+ [cytosol]

2. cytochrome oxidase bd (ubiquinol-8: 2 protons), periplasmatic (CYTBDpp)
   2 H+ [cytosol] + 0.5 O2 [cytosol] + Ubiquinol-8 [cytosol] => H2O [cytosol] + 2 H+ [periplasm] + Ubiquinone-8 [cytosol]

3. formate dehydrogenase (quinone-8: 2 protons), periplasmatic (FDH2pp)
   Formate [cytosol] + 3 H+ [cytosol] + Ubiquinone-8 [cytosol] => CO2 [cytosol] + 2 H+ [periplasm] + Ubiquinol-8 [cytosol]

4. FMNH2-dependent monooxygenase (FDMO), EC 1.14.14.5
   Reduced FMN + Isethionic acid + O2 => FMN + glycolaldehyde + H2O + H+ + Sulfite  (cytosol)
   Genes: A19A_RS16520 or WP_000055976.1
   MetaNetX MNXR82815

5. FMNH2-dependent monooxygenase (methanesulfonate) (FDMO2), EC 1.14.14.34, 1.14.14.5, 1.14.14.
   Reduced FMN + methanesulfonate + O2 => formaldehyde + FMN + H2O + H+ + Sulfite  (cytosol)
   Genes: WP_000055976.1 or A19A_RS16520
   MetaNetX MNXR82816

6. FMNH2-dependent monooxygenase (ethanesulfonate) (FDMO3)
   ethanesulfonate + Reduced FMN + O2 => Acetaldehyde + FMN + H2O + H+ + Sulfite  (cytosol)
   Genes: A19A_RS16520 or WP_000055976.1
   MetaNetX MNXR82817

7. FMNH2-dependent monooxygenase (butanesulfonate) (FDMO4), EC 1.14.14.5
   butanesulfonate + Reduced FMN + O2 => Butanal + FMN + H2O + H+ + Sulfite  (cytosol)
   Genes: WP_000055976.1 or A19A_RS16520
   MetaNetX MNXR82818

8. FMN-dependent monooxygenase (hexanesulfonate) (FDMO5)
   Reduced FMN + hexanesulfonate + O2 => FMN + H2O + H+ + hexanal + Sulfite  (cytosol)
   Genes: WP_000055976.1 or A19A_RS16520
   MetaNetX MNXR94327

9. FMNH2-dependent monooxygenase (sulfoacetate) (FDMO6)
   Reduced FMN + O2 + sulfoacetate => FMN + glyoxylate + H2O + H+ + Sulfite  (cytosol)
   Genes: A19A_RS16520 or WP_000055976.1
   MetaNetX MNXR82820

10. Fe2 NAD oxidoreductase (FE2DH)
   2 Fe2+ + H+ + NAD+ <=> 2 Fe3+ + NADH  (cytosol)
   Genes: A19A_RS17135
   MetaNetX MNXR7459

11. bio1
   0.0030965 10-Formyltetrahydrofolate + 0.0030965 2-Demethylmenaquinone 8 + 0.0030965 5-Methyltetrahydrofolate + 0.0030965 acyl carrier protein + 0.025011 Peptidoglycan polymer (n subunits) + 0.0030965 Adenosylcobalamin + 0.42793 L-alanine + 0.0030965 S-Adenosyl-L-methionine + 0.2467 L-arginine + 0.20083 L-asparagine + 0.20083 L-aspartate + 40.1102 ATP + 0.0030965 calcium(2+) + 0.0030965 Chloride + 0.010648 cardiolipin (tetraoctadecanoyl, n-C18:0) + 0.010648 cardiolipin (14-methyl-hexadecanoyl, anteiso-C17) + 0.010648 cardiolipin (15-methyl-hexadecanoyl, iso-C17) + 0.0030965 CoA + 0.0030965 Co2+ + 0.025011 core oligosaccharide lipid A + 0.084104 CTP + 0.0030965 Cu2+ + 0.076147 L-cysteine + 0.015604 dATP + 0.016437 dCTP + 0.016437 dGTP + DNA replication + 0.02504 dTDP-L-rhamnose + 0.015604 dTTP + 0.0030965 FAD + 0.0030965 Fe2+ + 0.0030965 Fe3+ + 0.21909 L-glutamine + 0.21909 L-glutamate + 0.50987 Glycine + 0.0030965 Reduced glutathione + 0.13541 GTP + 35.5403 H2O + 0.079264 L-histidine + 0.2418 L-isoleucine + 0.0030965 potassium + 0.02504 KDO(2)-lipid IV(A) with laurate + 0.37539 L-leucine + 0.28544 L-lysine + 0.1278 L-methionine + 0.0030965 magnesium + 0.0030965 Mn2+ + 0.0030965 Menaquinone 8 + 0.0030965 NAD+ + 0.0030965 NADP+ + 0.010648 phosphatidylethanolamine (dioctadecanoyl, n-C18:0) + 0.010648 Phosphatidylethanolamine (14-methyl-hexadecanoyl, anteiso-C17) + 0.010648 Phosphatidylethanolamine (15-methyl-hexadecanoyl, iso-C17) + 0.010648 Phosphatidylglycerol (dioctadecanoyl, n-C18:0) + 0.010648 Phosphatidylglycerol (14-methyl-hexadecanoyl, anteiso-C17) + 0.010648 Phosphatidylglycerol (15-methyl-hexadecanoyl, iso-C17) + 0.15452 L-phenylalanine + 0.0030965 Protoheme + 0.18435 L-proline + Protein biosynthesis + 0.0030965 Putrescine + 0.0030965 Pyridoxal 5-phosphate + 0.0030965 Ubiquinone-8 + 0.0030965 Riboflavin + RNA transcription + 0.17946 L-serine + 0.0030965 Siroheme + 0.0030965 sulfate + 0.0030965 Spermidine + 0.0030965 5,6,7,8-Tetrahydrofolate + 0.0030965 Thiamine diphosphate + 0.21107 L-threonine + 0.047202 L-tryptophan + 0.12068 L-tyrosine + 0.025011 Undecaprenyl diphosphate + 0.090832 UTP + 0.35223 L-valine + 0.0030965 Zinc => 0.025011 Peptidoglycan polymer (n-1 subunits) + 40 ADP + 0.0030965 apoprotein + Produced biomass + 0.0030965 Cobinamide + 0.0030965 5,6-Dimethylbenzimidazole + 40 H+ + 39.9969 phosphate + 0.4846 Diphosphate  (cytosol)

12. flavin reductase (NAD) (FLVRx), EC 1.5.1.36, 1.5.1.41
   H+ + NADH + Riboflavin => NAD+ + Reduced riboflavin  (cytosol)
   Genes: A19A_RS18245
   MetaNetX MNXR82867

13. frdo (FRDO), EC 1.18.1.2
   Reduced ferredoxin + NADP+ => Oxidized ferredoxin + H+ + NADPH  (cytosol)
   Genes: WP_000796344.1 or A19A_RS02510

14. hydrogen:ferredoxin oxidoreductase (HYD4), EC 1.12.7.2
   Reduced ferredoxin => Oxidized ferredoxin + Hydrogen  (cytosol)

15. hydrogenase (ubiquinone-8: 2 protons), periplasmatic (HYD1pp)
   Hydrogen [cytosol] + 2 H+ [cytosol] + Ubiquinone-8 [cytosol] => 2 H+ [periplasm] + Ubiquinol-8 [cytosol]

16. Hydrogenase (menaquinone8: 2 protons), periplasmatic (HYD2pp)
   Hydrogen [cytosol] + 2 H+ [cytosol] + Menaquinone 8 [cytosol] => 2 H+ [periplasm] + Menaquinol 8 [cytosol]

17. Cytochrome oxidase, proton pump (Menaquinol), periplasmatic (CYOmqpp)
   4 H+ [cytosol] + Menaquinol 8 [cytosol] + 0.5 O2 [cytosol] => H2O [cytosol] + 4 H+ [periplasm] + Menaquinone 8 [cytosol]

18. NADH dehydrogenase (menaquinone-8 & 0 protons) (NADH10), EC 1.6.5.3
   H+ + Menaquinone 8 + NADH => Menaquinol 8 + NAD+  (cytosol)
   Genes: A19A_RS15770 or WP_001295966.1
   MetaNetX MNXR83428

19. cytochrome oxidase bd (menaquinol-8: 2 protons), periplasmatic (CYTBD2pp)
   2 H+ [cytosol] + Menaquinol 8 [cytosol] + 0.5 O2 [cytosol] => H2O [cytosol] + 2 H+ [periplasm] + Menaquinone 8 [cytosol]

20. Dimethyl sulfoxide reductase (Menaquinol 8) (DMSOR1), EC 1.8.5.3
   Dimethyl sulfoxide + Menaquinol 8 => Dimethyl sulfide + H2O + Menaquinone 8  (cytosol)
   Genes: A19A_RS16705 and A19A_RS16700 and A19A_RS16695
   MetaNetX MNXR26703

21. Dimethyl sulfoxide reductase (Menaquinol), periplasmatic (DMSORmqpp)
   Dimethyl sulfoxide [periplasm] + Menaquinol 8 [cytosol] => Dimethyl sulfide [periplasm] + H2O [periplasm] + Menaquinone 8 [cytosol]

22. Ammonia-forming cytochrome c nitrite reductase, periplasmic (Menaquinol), periplasmatic (NO2rPmqpp)
   2 H+ [periplasm] + 3 Menaquinol 8 [cytosol] + Nitrite [periplasm] => 2 H2O [periplasm] + 3 Menaquinone 8 [cytosol] + Ammonium [periplasm]

23. Nitrate reductase (Menaquinol-8), periplasmatic (NO3R2pp)
   2 H+ [cytosol] + Menaquinol 8 [cytosol] + Nitrate [cytosol] => H2O [cytosol] + 2 H+ [periplasm] + Menaquinone 8 [cytosol] + Nitrite [cytosol]

24. Cytochrome c nitrite reductase (NTRIR5), EC 1.7.2.2
   6 Ferricytochrome c + 2 H2O + Ammonium <=> 6 Ferrocytochrome C + 8 H+ + Nitrite  (cytosol)
   Genes: A19A_RS01660 or A19A_RS26485
   MetaNetX MNXR93873

25. Respiratory nitrate reductase, periplasmic (Menaquinol), periplasmatic (NO3rPmqpp)
   Menaquinol 8 [cytosol] + Nitrate [periplasm] => H2O [periplasm] + Menaquinone 8 [cytosol] + Nitrite [periplasm]

26. Ammonia-forming cytochrome c nitrite reductase, periplasmic (Ubiquinol), periplasmatic (NO2rPuqpp)
   2 H+ [periplasm] + Nitrite [periplasm] + 3 Ubiquinol-8 [cytosol] => 2 H2O [periplasm] + Ammonium [periplasm] + 3 Ubiquinone-8 [cytosol]

27. Trimethylamine N-oxide reductase (menaquinol 8) (TMAOR1), EC 1.6.6.9
   H+ + Menaquinol 8 + Trimethylamine N-oxide => H2O + Menaquinone 8 + trimethylamine  (cytosol)
   Genes: A19A_RS16705 and A19A_RS16695 and A19A_RS16700
   MetaNetX MNXR26708

28. Trimethylamine N-oxide reductase menaquinol 8 (extracellular) irreversible, periplasmatic (TMAOR1epp)
   H+ [periplasm] + Menaquinol 8 [cytosol] + Trimethylamine N-oxide [periplasm] => H2O [periplasm] + Menaquinone 8 [cytosol] + trimethylamine [periplasm]

29. Trimethylamine N-oxide reductase demethylmenaquinol 8 (extracellular), periplasmatic (TMAOR2epp)
   2-Demethylmenaquinol 8 [cytosol] + H+ [periplasm] + Trimethylamine N-oxide [periplasm] <=> 2-Demethylmenaquinone 8 [cytosol] + H2O [periplasm] + trimethylamine [periplasm]

30. Hydrogenase (Demethylmenaquinone-8: 2 protons) (HYD3), EC 1.12.99.6
   2-Demethylmenaquinone 8 + Hydrogen => 2-Demethylmenaquinol 8  (cytosol)
   Genes: (A19A_RS07130 or A19A_RS16365) and (A19A_RS07115 or A19A_RS16370)
   MetaNetX MNXR69268

31. Dimethyl sulfoxide reductase (Demethylmenaquinol 8) (DMSOR2), EC 1.8.5.3
   2-Demethylmenaquinol 8 + Dimethyl sulfoxide => 2-Demethylmenaquinone 8 + Dimethyl sulfide + H2O  (cytosol)
   Genes: A19A_RS16695 and A19A_RS16700 and A19A_RS16705
   MetaNetX MNXR26772

32. NADH dehydrogenase (demethylmenaquinone-8 & 0 protons) (NADH9), EC 1.6.5.3
   2-Demethylmenaquinone 8 + H+ + NADH => 2-Demethylmenaquinol 8 + NAD+  (cytosol)
   Genes: WP_001295966.1 or A19A_RS15770
   MetaNetX MNXR26765

33. Dimethyl sulfoxide reductase (2-demethylmenaquinone), periplasmatic (DMSORdmqpp)
   2-Demethylmenaquinol 8 [cytosol] + Dimethyl sulfoxide [periplasm] => 2-Demethylmenaquinone 8 [cytosol] + Dimethyl sulfide [periplasm] + H2O [periplasm]

34. Trimethylamine N-oxide reductase (demethylmenaquinol 8) (TMAOR2), EC 1.6.6.9
   2-Demethylmenaquinol 8 + H+ + Trimethylamine N-oxide => 2-Demethylmenaquinone 8 + H2O + trimethylamine  (cytosol)
   Genes: A19A_RS16695 and A19A_RS16700 and A19A_RS16705
   MetaNetX MNXR26771

35. NADH dehydrogenase (ubiquinone-8 ) (NADH5), EC 1.6.5.3
   H+ + NADH + Ubiquinone-8 => NAD+ + Ubiquinol-8  (cytosol)
   Genes: WP_001295966.1 or A19A_RS15770
   MetaNetX MNXR83430

36. NADH dehydrogenase (ubiquinone-8 & 3.5 protons), periplasmatic (NADH6pp)
   4.5 H+ [cytosol] + NADH [cytosol] + Ubiquinone-8 [cytosol] => 3.5 H+ [periplasm] + NAD+ [cytosol] + Ubiquinol-8 [cytosol]

37. Nitrate reductase (Ubiquinol-8), periplasmatic (NO3R1pp)
   2 H+ [cytosol] + Nitrate [cytosol] + Ubiquinol-8 [cytosol] => H2O [cytosol] + 2 H+ [periplasm] + Nitrite [cytosol] + Ubiquinone-8 [cytosol]

38. Respiratory nitrate reductase, periplasmic (Ubiquinol), periplasmatic (NO3rPuqpp)
   Nitrate [periplasm] + Ubiquinol-8 [cytosol] => H2O [periplasm] + Nitrite [periplasm] + Ubiquinone-8 [cytosol]

39. sn-glycerol 3-phosphate:quinone oxidoreductase (SNG3PQOR)
   Glycerol 3-phosphate + Chinone <=> Dihydroxyacetone phosphate + Hydroquinone  (cytosol)
   Genes: WP_000448161.1